Pathway: Biosynthesis of secondary metabolites - Prunus avium (sweet cherry) (part 3 of 5)
KEGG pathway pavi01110
Organism: Prunus avium (sweet cherry) (Eukaryotes > Plants > Eudicots > Rose family)
Projected from a reference pathway through KEGG orthologs, so not all of it need apply to this organism.

## Mugineic acid biosynthesis, methionine => 3-epihydroxymugineic acid (module M00953, partly present)
Step 7: From the product of step 4: 2'-Deoxymugineic acid <=> 3-Epihydroxy-2'-deoxymugineic acid. Reaction R07187. No gene is listed for this step.
Step 8: 3-Epihydroxy-2'-deoxymugineic acid <=> 3-Epihydroxymugineic acid. Reaction R12826. No gene is listed for this step.

## Phenylalanine biosynthesis, chorismate => phenylpyruvate => phenylalanine (module M00024, partly present)
Step 1: Chorismate <=> Prephenate. Reaction R01715 (CM3, CM1, CM2), as in step 1 of module M00040.
Step 2: Prephenate <=> Phenylpyruvate. Prephenate <=> Phenylpyruvate + H2O + CO2 (R01373, EC 4.2.1.51, 4.2.1.91). Catalysed by arogenate/prephenate dehydratase: ADT2 (110752756), ADT1 (110763121), 110765556.
Step 3: Phenylpyruvate <=> L-Phenylalanine. L-Phenylalanine + 2-Oxoglutarate <=> Phenylpyruvate + L-Glutamate (R00694, EC 2.6.1.1, 2.6.1.5, 2.6.1.9). Catalysed by aspartate aminotransferase, chloroplastic: ASP5 (110762622); tyrosine aminotransferase: TAT7 (110774455); histidinol-phosphate aminotransferase: 110745085; aspartate aminotransferase, cytoplasmic: ASP3 (110761194), 110761231; aspartate aminotransferase, mitochondrial: 110747383, ASP1 (110764293); bifunctional aspartate aminotransferase and glutamate/aspartate-prephenate aminotransferase: AAT.

## Melatonin biosynthesis, plants, tryptophan => serotonin => melatonin (module M00936, partly present)
Step 1: L-Tryptophan <=> Tryptamine. L-Tryptophan <=> Tryptamine + CO2 (R00685, EC 4.1.1.105, 4.1.1.28). Catalysed by aromatic-L-amino-acid/L-tryptophan decarboxylase: 110747040, 110755508, 110760942, AAS (110771329), 110772230.
Step 2: Tryptamine <=> Serotonin. Reaction R12659. No gene is listed for this step.
Step 3: Serotonin <=> N-Acetylserotonin. Acetyl-CoA + Serotonin <=> CoA + N-Acetylserotonin (R02911, EC 2.3.1.87). Catalysed by aralkylamine N-acetyltransferase: 110757692, NSI (110771956).
Step 4: N-Acetylserotonin <=> Melatonin. S-Adenosyl-L-methionine + N-Acetylserotonin <=> S-Adenosyl-L-homocysteine + Melatonin (R03130, EC 2.1.1.4). Catalysed by caffeic acid 3-O-methyltransferase / acetylserotonin O-methyltransferase / flavone 3'-O-methyltransferase: OMT1, 110750598, 110754534, 110754543, 110758861, 110764012, 110764013, 110764014, 110764015, 110764024, 110764059, 110772009; acetylserotonin O-methyltransferase, plant: 110753722, 110753740, 110753752, 110753795, 110770388, 110772239.

## Flavanone biosynthesis, p-coumaroyl-CoA => liquiritigenin (module M00940, partly present)
Step 1: p-Coumaroyl-CoA <=> Isoliquiritigenin. p-Coumaroyl-CoA + 3 Malonyl-CoA + NADPH + H+ <=> Isoliquiritigenin + 4 CoA + 3 CO2 + NADP+ + H2O (R06568, EC 2.3.1.170). Catalysed by chalcone synthase: 110747066, 110758924.
Step 2: Isoliquiritigenin <=> Liquiritigenin (R06556, EC 5.5.1.6). Catalysed by chalcone isomerase: CHIL, 110756675.

## Further reactions
- trans,trans-Farnesyl diphosphate <=> Presqualene diphosphate. 2 trans,trans-Farnesyl diphosphate <=> Diphosphate + Presqualene diphosphate (R00702, EC 2.5.1.21). Catalysed by farnesyl-diphosphate farnesyltransferase: 110768502.
- Presqualene diphosphate <=> Squalene. Presqualene diphosphate + NADPH + H+ <=> Diphosphate + Squalene + NADP+ (R02872, EC 2.5.1.21). Catalysed by farnesyl-diphosphate farnesyltransferase: 110768502.
- Squalene <=> (S)-2,3-Epoxysqualene. Squalene + Oxygen + [Reduced NADPH---hemoprotein reductase] <=> (S)-2,3-Epoxysqualene + [Oxidized NADPH---hemoprotein reductase] + H2O (R02874, EC 1.14.14.17). Catalysed by squalene monooxygenase: 110745624, 110747303, 110757217, 110757254.
- Lanosterol <=> 4,4-Dimethyl-5alpha-cholesta-8,14,24-trien-3beta-ol. Lanosterol + 3 [Reduced NADPH---hemoprotein reductase] + 3 Oxygen <=> 4,4-Dimethyl-5alpha-cholesta-8,14,24-trien-3beta-ol + Formate + 3 [Oxidized NADPH---hemoprotein reductase] + 4 H2O (R05640, EC 1.14.14.154). Catalysed by sterol 14alpha-demethylase: CYP51G1.
- 4,4-Dimethyl-5alpha-cholesta-8,14,24-trien-3beta-ol <=> 14-Demethyllanosterol. 14-Demethyllanosterol + NADP+ <=> 4,4-Dimethyl-5alpha-cholesta-8,14,24-trien-3beta-ol + NADPH + H+ (R05639, EC 1.3.1.70). Catalysed by Delta14-sterol reductase: 110753540, 110756336.
- Zymosterol <=> Fecosterol. S-Adenosyl-L-methionine + Zymosterol <=> S-Adenosyl-L-homocysteine + Fecosterol (R04427, EC 2.1.1.41). Catalysed by sterol 24-C-methyltransferase: SMT1.
- Vindoline + Catharanthine <=> 3',4'-Anhydrovinblastine (R05858). Catalysed by peroxidase PRX1: 110748782.
- (S)-Scoulerine <=> Isocorypalmine. S-Adenosyl-L-methionine + (S)-Scoulerine <=> S-Adenosyl-L-homocysteine + Isocorypalmine (R03835, EC 2.1.1.117). Catalysed by (S)-scoulerine 9-O-methyltransferase: 110774000.
- Isopentenyl phosphate <=> Isopentenyl diphosphate. ATP + Isopentenyl phosphate <=> ADP + Isopentenyl diphosphate (R10093, EC 2.7.4.26). Catalysed by isopentenyl phosphate kinase: 110751257.
- (S)-2,3-Epoxysqualene <=> beta-Amyrin (R06469, EC 5.4.99.39). Catalysed by beta-amyrin synthase: 110761677, 110761693.
- beta-Amyrin <=> Oleanolic acid. beta-Amyrin + 3 Oxygen + 3 [Reduced NADPH---hemoprotein reductase] <=> Oleanolic acid + 3 [Oxidized NADPH---hemoprotein reductase] + 4 H2O (R10924, EC 1.14.14.126). Catalysed by beta-amyrin 28-monooxygenase: 110744354, 110748403, CYP716A1 (110759046), 110764932, 110764933, 110764934, 110764935, 110774275.
- (+)-Pinoresinol <=> Lariciresinol. Lariciresinol + NADP+ <=> (+)-Pinoresinol + NADPH + H+ (R10225, EC 1.23.1.1). Catalysed by pinoresinol/lariciresinol reductase: 110761041, 110772979, 110772980.
- Lariciresinol <=> Secoisolariciresinol. Secoisolariciresinol + NADP+ <=> Lariciresinol + NADPH + H+ (R10226, EC 1.23.1.2). Catalysed by pinoresinol/lariciresinol reductase: 110761041, 110772979, 110772980.
- 4-Hydroxybenzoate + all-trans-Polyprenyl diphosphate <=> 4-Hydroxy-3-polyprenylbenzoate. all-trans-Polyprenyl diphosphate + 4-Hydroxybenzoate <=> 4-Hydroxy-3-polyprenylbenzoate + Diphosphate (R05000, EC 2.5.1.39). Catalysed by 4-hydroxybenzoate polyprenyltransferase: 110745789, 110754560, 110754625.
- 2-Methoxy-6-all-trans-polyprenyl-1,4-benzoquinol <=> 5-Methoxy-2-methyl-3-(all-trans-polyprenyl)benzene-1,4-diol. S-Adenosyl-L-methionine + 2-Methoxy-6-all-trans-polyprenyl-1,4-benzoquinol <=> S-Adenosyl-L-homocysteine + 5-Methoxy-2-methyl-3-(all-trans-polyprenyl)benzene-1,4-diol (R09737, EC 2.1.1.201). Catalysed by 2-methoxy-6-polyprenyl-1,4-benzoquinol methylase: 110758319.
- 3,4-Dihydroxy-L-phenylalanine <=> 4,5-seco-Dopa. 3,4-Dihydroxy-L-phenylalanine + Oxygen <=> 4,5-seco-Dopa (R08836, EC 1.13.11.-). Catalysed by 4,5-DOPA dioxygenase extradiol: LIGB (110763522).
- Indoleglycerol phosphate <=> Indole. Indoleglycerol phosphate <=> Indole + D-Glyceraldehyde 3-phosphate (R02340, EC 4.2.1.20). Catalysed by tryptophan synthase alpha chain: 110745637, TSA1; tryptophan synthase beta chain: 110769205; tryptophan synthase beta chain: TSBTYPE2, 110760072.
- Formononetin <=> 2'-Hydroxyformononetin. Formononetin + [Reduced NADPH---hemoprotein reductase] + Oxygen <=> 2'-Hydroxyformononetin + [Oxidized NADPH---hemoprotein reductase] + H2O (R06560, EC 1.14.14.89, 1.14.14.90). Catalysed by isoflavone/4'-methoxyisoflavone 2'-hydroxylase: 110759579, 110771616, 110771618, 110771619.
- Canthaxanthin <=> Phoenicoxanthin. Canthaxanthin + 2 Reduced ferredoxin + H+ + Oxygen <=> Phoenicoxanthin + 2 Oxidized ferredoxin + H2O (R07568, EC 1.14.15.24). Catalysed by beta-carotene 3-hydroxylase: 110762514, 110767732.
- Phoenicoxanthin <=> Astaxanthin. Phoenicoxanthin + 2 Reduced ferredoxin + H+ + Oxygen <=> Astaxanthin + 2 Oxidized ferredoxin + H2O (R07572, EC 1.14.15.24). Catalysed by beta-carotene 3-hydroxylase: 110762514, 110767732.
- L-Arogenate <=> L-Phenylalanine. L-Arogenate <=> L-Phenylalanine + H2O + CO2 (R00691, EC 4.2.1.51, 4.2.1.91). Catalysed by arogenate/prephenate dehydratase: ADT2, ADT1, 110765556.
- L-Glutamate + L-Cysteine => gamma-L-Glutamyl-L-cysteine. ATP + L-Glutamate + L-Cysteine <=> ADP + Orthophosphate + gamma-L-Glutamyl-L-cysteine (R00894, EC 6.3.2.2). Catalysed by glutamate---cysteine ligase: 110760917, 110760923.
- beta-Sitosterol <=> Stigmasterol. beta-Sitosterol + NADPH + H+ + Oxygen <=> Stigmasterol + NADP+ + 2 H2O (R07489, EC 1.14.19.41). Catalysed by sterol 22-desaturase: 110749808, 110773983.
- 24-Methylenecholesterol <=> 24-epi-Campesterol. 24-Methylenecholesterol + NADPH + H+ <=> 24-epi-Campesterol + NADP+ (R11096, EC 1.3.1.-). Catalysed by Delta24-sterol reductase: DWF1.
- 24-epi-Campesterol <=> Brassicasterol. 24-epi-Campesterol + NADPH + H+ + Oxygen <=> Brassicasterol + NADP+ + 2 H2O (R11097, EC 1.14.19.41). Catalysed by sterol 22-desaturase: 110749808, 110773983.
- Campest-4-en-3-one <=> 5alpha-Campestan-3-one. Campest-4-en-3-one + NADPH + H+ <=> 5alpha-Campestan-3-one + NADP+ (R07429, EC 1.3.1.22). Catalysed by steroid 5-alpha-reductase: DET2.
- Campestanol <=> 6-Deoxocathasterone. Campestanol + Oxygen + [Reduced NADPH---hemoprotein reductase] <=> 6-Deoxocathasterone + [Oxidized NADPH---hemoprotein reductase] + H2O (R07454, EC 1.14.14.178). Catalysed by steroid 22S-hydroxylase: DWF4; steroid 22S-hydroxylase: 110755657, 110756001.
- 6-Deoxocathasterone <=> 6-Deoxoteasterone. 6-Deoxocathasterone + Oxygen <=> 6-Deoxoteasterone + H2O (R07448, EC 1.14.-.-). Catalysed by 3-epi-6-deoxocathasterone 23-monooxygenase: ROT3; 3-epi-6-deoxocathasterone 23-monooxygenase: CYP90D1.
- 6-Deoxoteasterone <=> 3-Dehydro-6-deoxoteasterone. 6-Deoxoteasterone + [Reduced NADPH---hemoprotein reductase] + Oxygen <=> 3-Dehydro-6-deoxoteasterone + [Oxidized NADPH---hemoprotein reductase] + 2 H2O (R12965, EC 1.14.19.79). Catalysed by 3beta,22alpha-dihydroxysteroid 3-dehydrogenase: CPD.
- 6-Oxocampestanol <=> Cathasterone. 6-Oxocampestanol + Oxygen + NADPH <=> Cathasterone + NADP+ + H2O (R07430, EC 1.14.13.-). Catalysed by steroid 22S-hydroxylase: DWF4.
- Cathasterone <=> Teasterone. Cathasterone + Oxygen + Reduced acceptor <=> Teasterone + H2O + Acceptor (R07431, EC 1.14.-.-). Catalysed by 3-epi-6-deoxocathasterone 23-monooxygenase: ROT3; 3-epi-6-deoxocathasterone 23-monooxygenase: CYP90D1.
- Typhasterol <=> Castasterone. Typhasterol + NADPH + H+ + Oxygen <=> Castasterone + NADP+ + H2O (R07470, EC 1.14.-.-). Catalysed by typhasterol/6-deoxotyphasterol 2alpha-hydroxylase: 110768900.
- trans,trans-Farnesyl diphosphate <=> ditrans,polycis-Polyprenyl diphosphate. trans,trans-Farnesyl diphosphate + n Isopentenyl diphosphate <=> ditrans,polycis-Polyprenyl diphosphate + n Diphosphate (R05556, EC 2.5.1.87). Catalysed by ditrans,polycis-polyprenyl diphosphate synthase: LEW1 (110748066), 110754726, 110757464, CPT4 (110758643), 110759331, 110770428.
- trans,trans-Farnesyl diphosphate <=> alpha-Farnesene. trans,trans-Farnesyl diphosphate <=> alpha-Farnesene + Diphosphate (R08696, EC 4.2.3.46). Catalysed by alpha-farnesene synthase: 110746466, 110760301, 110760313, 110768757.
- trans,trans-Farnesyl diphosphate <=> S-Farnesyl protein. trans,trans-Farnesyl diphosphate + Protein-cysteine <=> S-Farnesyl protein + Diphosphate (R09844, EC 2.5.1.58). Catalysed by protein farnesyltransferase subunit beta: 110754256, ERA1 (110758558); protein farnesyltransferase/geranylgeranyltransferase type-1 subunit alpha: FTA (110760044).
- S-Farnesyl protein <=> Protein C-terminal S-farnesyl-L-cysteine. S-Farnesyl protein + H2O <=> Protein C-terminal S-farnesyl-L-cysteine + Peptide (R09845, EC 3.4.24.84). Catalysed by STE24 endopeptidase: ATSTE24 (110751781); intramembrane prenyl-peptidase: FACE2 (110753503).
- Protein C-terminal S-farnesyl-L-cysteine <=> Protein C-terminal S-farnesyl-L-cysteine methyl ester. S-Adenosyl-L-methionine + Protein C-terminal S-farnesyl-L-cysteine <=> S-Adenosyl-L-homocysteine + Protein C-terminal S-farnesyl-L-cysteine methyl ester (R04496, EC 2.1.1.100). Catalysed by protein-S-isoprenylcysteine O-methyltransferase: 110754619.
- Farnesylcysteine <=> 2-trans,6-trans-Farnesal. Farnesylcysteine + Oxygen + H2O <=> 2-trans,6-trans-Farnesal + L-Cysteine + Hydrogen peroxide (R09562, EC 1.8.3.5, 1.8.3.6). Catalysed by prenylcysteine oxidase / farnesylcysteine lyase: FCLY (110754263).
- Protein C-terminal S-farnesyl-L-cysteine <=> Protein C-terminal S-farnesyl-L-cysteine methyl ester. Protein C-terminal S-farnesyl-L-cysteine + Methanol <=> Protein C-terminal S-farnesyl-L-cysteine methyl ester + H2O (R09846, EC 3.1.1.-). Catalysed by prenylcysteine alpha-carboxyl methylesterase: 110757736, 110759604.
- Lanosterol <=> 4,4-Dimethyl-5alpha-cholesta-8,14,24-trien-3beta-ol. Lanosterol + 6 Reduced ferredoxin + 6 H+ + 3 Oxygen <=> 4,4-Dimethyl-5alpha-cholesta-8,14,24-trien-3beta-ol + Formate + 6 Oxidized ferredoxin + 4 H2O (R12323, EC 1.14.15.36). Catalysed by sterol 14alpha-demethylase: CYP51G1.
- Zymosterol <=> 5alpha-Cholest-8-en-3beta-ol. Zymosterol + NADPH + H+ <=> 5alpha-Cholest-8-en-3beta-ol + NADP+ (R07498, EC 1.3.1.72). Catalysed by Delta24-sterol reductase: DWF1.
- Acyl-carrier protein + Malonyl-CoA <=> Malonyl-[acyl-carrier protein]. Malonyl-CoA + Acyl-carrier protein <=> CoA + Malonyl-[acyl-carrier protein] (R01626, EC 2.3.1.39). Catalysed by [acyl-carrier-protein] S-malonyltransferase: EMB3147 (110753882).
- Acetyl-CoA + Oxaloacetate <=> Citrate. ATP + Citrate + CoA <=> ADP + Orthophosphate + Acetyl-CoA + Oxaloacetate (R00352, EC 2.3.3.8). Catalysed by ATP citrate (pro-S)-lyase: 110752176, 110753199, ACLB-1 (110771135).
- Acetyl-CoA <=> Malonyl-CoA. ATP + Acetyl-CoA + HCO3- <=> ADP + Orthophosphate + Malonyl-CoA (R00742, EC 6.4.1.2). Catalysed by acetyl-CoA carboxylase, biotin carboxylase subunit: 110744422, 110766196; acetyl-CoA carboxylase carboxyl transferase subunit alpha: CAC3 (110757328), 110759327; acetyl-CoA carboxylase biotin carboxyl carrier protein: 110750375, CAC1 (110770320); acetyl-CoA carboxylase / biotin carboxylase 1: 110753236.
- Acetaldehyde <=> Acetate. Acetaldehyde + NAD+ + H2O <=> Acetate + NADH + H+ (R00710, EC 1.2.1.3). Catalysed by aldehyde dehydrogenase (NAD+): 110750545, 110753220, ALDH3F1 (110757662), ALDH2B4 (110766897), ALDH3I1 (110770067), ALDH22A1 (110771130); aldehyde dehydrogenase family 7 member A1: ALDH7B4 (110749149).
- Acetate <=> Acetyl-CoA. ATP + Acetate + CoA <=> AMP + Diphosphate + Acetyl-CoA (R00235, EC 6.2.1.1). Catalysed by acetyl-CoA synthetase: ACS (110764325); acetate/butyrate---CoA ligase: AAE7 (110763740).
- Propanoyl-CoA + Acetyl-CoA <=> 2-Methylacetoacetyl-CoA. Propanoyl-CoA + Acetyl-CoA <=> CoA + 2-Methylacetoacetyl-CoA (R00927, EC 2.3.1.16). Catalysed by acetyl-CoA acyltransferase 1: 110758980, 110774582.
- cis-beta-D-Glucosyl-2-hydroxycinnamate <=> cis-2-Hydroxycinnamate. cis-beta-D-Glucosyl-2-hydroxycinnamate + H2O <=> cis-2-Hydroxycinnamate + D-Glucose (R04998, EC 3.2.1.21). Catalysed by beta-glucosidase: 110745097, 110751254, 110753734, 110755862, 110755897, 110760036, 110764041, 110764044, 110765657, BGLU42 (110768227), BGLU41 (110768313); beta-glucosidase: 110754417, 110757292, 110762623, 110766232, 110766234; beta-glucosidase: 110746917, 110752746, 110752767, 110763062, 110763105.
- trans-Cinnamate <=> Cinnamoyl-CoA. ATP + trans-Cinnamate + CoA <=> AMP + Diphosphate + Cinnamoyl-CoA (R02255, EC 6.2.1.12). Catalysed by 4-coumarate--CoA ligase: 110745206, 110746098, 110749086, 110753122, 110753143, 110753456, 110755459, 110758567, 110766263, ACOS5.
- Cinnamoyl-CoA <=> p-Coumaroyl-CoA. Cinnamoyl-CoA + [Reduced NADPH---hemoprotein reductase] + Oxygen <=> p-Coumaroyl-CoA + [Oxidized NADPH---hemoprotein reductase] + H2O (R08815, EC 1.14.14.91). Catalysed by trans-cinnamate 4-monooxygenase: C4H, 110766184.
- p-Coumaroyl-CoA <=> p-Coumaroyl quinic acid. p-Coumaroyl-CoA + Quinate <=> CoA + p-Coumaroyl quinic acid (R07432, EC 2.3.1.133). Catalysed by shikimate O-hydroxycinnamoyltransferase: 110744254, 110745422, 110746749, 110751652, 110758320, 110758330, 110758413, 110759378, 110759379, 110763399, 110763921, GLC, 110771447, 110771654, 110771662, 110771672, 110771689, 110772656, 110772658, 110772674, 110772676, 110772679, 110772690, 110773710, 110773711, 110774307, 110774309, 110774314.
- p-Coumaroyl quinic acid <=> Chlorogenate. p-Coumaroyl quinic acid + [Reduced NADPH---hemoprotein reductase] + Oxygen <=> Chlorogenate + [Oxidized NADPH---hemoprotein reductase] + H2O (R04342, EC 1.14.14.96). Catalysed by 5-O-(4-coumaroyl)-D-quinate 3'-monooxygenase: 110765625, 110765626, 110765627, 110765628, 110771536.
- Caffeoyl-CoA <=> Chlorogenate. Caffeoyl-CoA + Quinate <=> CoA + Chlorogenate (R01945, EC 2.3.1.133). Catalysed by shikimate O-hydroxycinnamoyltransferase: 110744254, 110745422, 110746749, 110751652, 110758320, 110758330, 110758413, 110759378, 110759379, 110763399, 110763921, GLC, 110771447, 110771654, 110771662, 110771672, 110771689, 110772656, 110772658, 110772674, 110772676, 110772679, 110772690, 110773710, 110773711, 110774307, 110774309, 110774314.
- Caffeoyl-CoA <=> Eriodictyol chalcone. Caffeoyl-CoA + 3 Malonyl-CoA <=> Eriodictyol chalcone + 4 CoA + 3 CO2 (R07988, EC 2.3.1.74). Catalysed by chalcone synthase: 110747066, 110758924.
- Very-long-chain acyl-CoA + Malonyl-CoA <=> Very-long-chain 3-oxoacyl-CoA. Very-long-chain acyl-CoA + Malonyl-CoA <=> Very-long-chain 3-oxoacyl-CoA + CO2 + CoA (R10825, EC 2.3.1.199). Catalysed by 3-ketoacyl-CoA synthase: 110744938, 110744940, 110748590, KCS10 (110749450), KCS21 (110750300), 110754428, 110756495, 110756677, 110756678, 110756705, 110757133, KCS1 (110757630), 110759898, KCS20 (110763586), 110767736, 110769110, 110770227, 110771877, KCS3 (110773665).
- Malonyl-CoA <=> Dodecanoyl-[acyl-carrier protein]. Malonyl-CoA + Acetyl-CoA <=> Dodecanoyl-[acyl-carrier protein] (R11671). Catalysed by 3-oxoacyl-[acyl-carrier protein] reductase: 110753097, 110768057, 110771206, 110771825; enoyl-[acyl-carrier protein] reductase I: 110770733, 110770952; [acyl-carrier-protein] S-malonyltransferase: EMB3147.
- 4-Hydroxybenzoate + all-trans-Nonaprenyl diphosphate <=> 3-Nonaprenyl-4-hydroxybenzoate. all-trans-Nonaprenyl diphosphate + 4-Hydroxybenzoate <=> Diphosphate + 3-Nonaprenyl-4-hydroxybenzoate (R07273, EC 2.5.1.39). Catalysed by 4-hydroxybenzoate polyprenyltransferase: 110745789, 110754560, 110754625.
- (9Z,12Z,15Z)-Octadecatrienoic acid <=> 9(S)-HPOT. (9Z,12Z,15Z)-Octadecatrienoic acid + Oxygen <=> 9(S)-HPOT (R07864, EC 1.13.11.12). Catalysed by lipoxygenase: 110745804, LOX6, 110758819, 110763971, 110763981, 110766786, 110768882.
- 9(S)-HPOT <=> 9,10-EOT. 9(S)-HPOT <=> 9,10-EOT + H2O (R07865, EC 4.2.1.92). Catalysed by hydroperoxide dehydratase: 110744949, AOS.
- 9(S)-HPOT <=> 3,6-Nonadienal + 9-Oxononanoic acid. 9(S)-HPOT <=> 9-Oxononanoic acid + 3,6-Nonadienal (R07868). Catalysed by hydroperoxide lyase: HPL1 (110764267).
- (9Z,12Z,15Z)-Octadecatrienoic acid <=> 2(R)-HPOT. (9Z,12Z,15Z)-Octadecatrienoic acid + Oxygen <=> 2(R)-HPOT (R12775, EC 1.13.11.92). Catalysed by fatty acid alpha-dioxygenase: 110746731.
- 13(S)-HPOT <=> 3-Hexenal + 12-Oxo-9(Z)-dodecenoic acid. 13(S)-HPOT <=> 12-Oxo-9(Z)-dodecenoic acid + 3-Hexenal (R07870). Catalysed by hydroperoxide lyase: HPL1.
- 3-Hexenal <=> 3-Hexenol. 3-Hexenal + NADH + H+ <=> 3-Hexenol + NAD+ (R10783, EC 1.1.1.1). Catalysed by alcohol dehydrogenase class-P: 110745784, 110758905, 110769688, 110770700, 110770701, 110773415, 110773417, 110773421, 110773422, 110773423, 110774577.
- (E)-Phenylacetaldoxime <=> (Z)-Phenylacetaldehyde oxime (R10041, EC 1.14.14.44). Catalysed by phenylacetaldehyde oxime monooxygenase: 110745870.
- (Z)-Phenylacetaldehyde oxime <=> Phenylacetonitrile. (Z)-Phenylacetaldehyde oxime <=> Phenylacetonitrile + H2O (R07638, EC 1.14.14.44). Catalysed by phenylacetaldehyde oxime monooxygenase: 110745870.
- Phenylacetonitrile <=> Mandelonitrile. Phenylacetonitrile + [Reduced NADPH---hemoprotein reductase] + Oxygen <=> Mandelonitrile + [Oxidized NADPH---hemoprotein reductase] + H2O (R11733, EC 1.14.14.44). Catalysed by phenylacetaldehyde oxime monooxygenase: 110745870.
- Mandelonitrile <=> Hydrogen cyanide. Mandelonitrile <=> Hydrogen cyanide + Benzaldehyde (R01767, EC 4.1.2.10). Catalysed by (R)-mandelonitrile lyase: 110748378, 110749710, 110752511, 110752512, 110752514, 110752517, 110752520, 110752523, 110752528, 110752533, 110752546, 110767481, 110772812, 110774301.
- L-Cysteine + Hydrogen cyanide <=> 3-Cyano-L-alanine. L-Cysteine + Hydrogen cyanide <=> Hydrogen sulfide + 3-Cyano-L-alanine (R03524, EC 4.4.1.9). Catalysed by L-3-cyanoalanine synthase/ cysteine synthase: CYSC1.
- 3-Cyano-L-alanine <=> L-Aspartate. 3-Cyano-L-alanine + 2 H2O <=> L-Aspartate + Ammonia (R00486, EC 3.5.5.4). Catalysed by beta-cyano-L-alanine hydratase/nitrilase: NIT4 (110746687), 110761217.
- L-Aspartate <=> Oxaloacetate. L-Aspartate + 2-Oxoglutarate <=> Oxaloacetate + L-Glutamate (R00355, EC 2.6.1.1). Catalysed by aspartate aminotransferase, chloroplastic: ASP5; aspartate aminotransferase, cytoplasmic: ASP3, 110761231; aspartate aminotransferase, mitochondrial: 110747383, ASP1.
- Oxaloacetate <=> Phosphoenolpyruvate. ATP + Oxaloacetate <=> ADP + Phosphoenolpyruvate + CO2 (R00341, EC 4.1.1.49). Catalysed by phosphoenolpyruvate carboxykinase (ATP): 110763885, 110772055.
- Pyruvate <=> Phosphoenolpyruvate. ATP + Pyruvate <=> ADP + Phosphoenolpyruvate (R00200, EC 2.7.1.40). Catalysed by pyruvate kinase: PKP3 (110745386), 110754218, 110759031, 110759245, 110760817, PKP-ALPHA (110760963), 110764600, 110767395, PKP-BETA1 (110767693).
- Pyruvate <=> Acetyl-CoA. Pyruvate + CoA + NAD+ <=> Acetyl-CoA + CO2 + NADH + H+ (R00209, EC 1.2.1.104). Catalysed by pyruvate dehydrogenase E1 component subunit alpha: 110760796, 110764047; pyruvate dehydrogenase E1 component subunit beta: MAB1 (110745104), 110774041; dihydrolipoyl dehydrogenase: 110751855, 110759962, 110763925; pyruvate dehydrogenase E2 component (dihydrolipoyllysine-residue acetyltransferase): EMB3003 (110756244), LTA2 (110757160), 110759460, LTA3 (110765520).
- Phenylacetothiohydroximate <=> Benzyl-desulfoglucosinolate. UDP-glucose + Phenylacetothiohydroximate <=> UDP + Desulfoglucotropeolin (R03213, EC 2.4.1.195). Catalysed by N-hydroxythioamide S-beta-glucosyltransferase: 110766852, UGT74B1 (110770088).
- Caffeate <=> Caffeoyl-CoA. ATP + Caffeate + CoA <=> AMP + Diphosphate + Caffeoyl-CoA (R01943, EC 6.2.1.12). Catalysed by 4-coumarate--CoA ligase: 110745206, 110746098, 110749086, 110753122, 110753143, 110753456, 110755459, 110758567, 110766263, ACOS5.
- Caffeate <=> Ferulate. S-Adenosyl-L-methionine + Caffeate <=> S-Adenosyl-L-homocysteine + Ferulate (R03366, EC 2.1.1.68). Catalysed by caffeic acid 3-O-methyltransferase / acetylserotonin O-methyltransferase / flavone 3'-O-methyltransferase: OMT1, 110750598, 110754534, 110754543, 110758861, 110764012, 110764013, 110764014, 110764015, 110764024, 110764059, 110772009.
- Ferulate <=> Feruloyl-CoA. ATP + Ferulate + CoA <=> AMP + Diphosphate + Feruloyl-CoA (R02194, EC 6.2.1.12). Catalysed by 4-coumarate--CoA ligase: 110745206, 110746098, 110749086, 110753122, 110753143, 110753456, 110755459, 110758567, 110766263, ACOS5.
- 5-Hydroxyferuloyl-CoA <=> 5-Hydroxyconiferaldehyde. 5-Hydroxyferuloyl-CoA + NADPH + H+ <=> 5-Hydroxyconiferaldehyde + CoA + NADP+ (R06569, EC 1.2.1.44). Catalysed by cinnamoyl-CoA reductase: 110753928, 110763383, 110763385, 110770917, 110774483.
- 5-Hydroxyconiferaldehyde <=> 5-Hydroxyconiferyl alcohol. 5-Hydroxyconiferaldehyde + NADPH + H+ <=> 5-Hydroxyconiferyl alcohol + NADP+ (R06570, EC 1.1.1.195). Catalysed by cinnamyl-alcohol dehydrogenase: 110744673, 110755615, 110755667, 110757777, 110758496, 110758497, 110768052, 110769980; cinnamyl-alcohol dehydrogenase: 110760242, 110760244.
- 5-Hydroxyconiferyl alcohol <=> Sinapyl alcohol. 5-Hydroxyconiferyl alcohol + S-Adenosyl-L-methionine <=> Sinapyl alcohol + S-Adenosyl-L-homocysteine (R06577, EC 2.1.1.68). Catalysed by caffeic acid 3-O-methyltransferase / acetylserotonin O-methyltransferase / flavone 3'-O-methyltransferase: OMT1, 110750598, 110754534, 110754543, 110758861, 110764012, 110764013, 110764014, 110764015, 110764024, 110764059, 110772009.
- Sinapyl alcohol <=> Syringyl lignin (R03919, EC 1.11.1.7). Catalysed by peroxidase: 110746079, 110746264, 110747222, 110747660, 110747690, 110748020, 110748678, 110749225, 110749661, 110750716, 110751053, 110751195, 110752031, 110753845, 110753846, 110753859, 110753896, 110753897, 110753899, 110753900, 110754467, 110754476, 110754958, 110756211, 110757754, 110758325, PER64 (110758377), 110758468, 110758761, 110758776, 110759949, 110760308, 110760850, 110761799, 110762771, 110762941, 110762967, 110762987, 110762988, 110762989, 110763001, 110763007, 110763107, PRXR1 (110763122), 110763644, 110764328, 110764357, 110765860, 110765876, 110765890, 110766113, 110766834, 110766936, 110767082, 110767564, 110768373, 110768374, 110768408, RHS18 (110769226), 110769565, 110769794, 110770605, 110771152, 110771526, RHS19 (110772776), 110773167, 110773358, 110773562, 110773592, 110773595, 110774541; peroxiredoxin 6: PER1 (110751599).
- 5-Hydroxyferuloyl-CoA <=> Sinapoyl-CoA. 5-Hydroxyferuloyl-CoA + S-Adenosyl-L-methionine <=> Sinapoyl-CoA + S-Adenosyl-L-homocysteine (R06578, EC 2.1.1.104). Catalysed by caffeoyl-CoA O-methyltransferase: 110750978, 110751137, 110756050, 110756051, 110770610.
- Scopoletin <=> Scopolin. UDP-glucose + Scopoletin <=> UDP + Scopolin (R03594, EC 2.4.1.128). Catalysed by scopoletin glucosyltransferase: 110765143, 110765151, 110765152, 110765154, 110765157, 110765162, 110765163, 110765167, 110765170.
- Scopoletin <=> Fraxetin. Scopoletin + 2-Oxoglutarate + Oxygen <=> Fraxetin + Succinate + CO2 (R12222, EC 1.14.11.60). Catalysed by scopoletin 8-hydroxylase: 110768994.
- Fraxetin <=> Sideretin. Fraxetin + [Reduced NADPH---hemoprotein reductase] + Oxygen <=> Sideretin + [Oxidized NADPH---hemoprotein reductase] + H2O (R12223, EC 1.14.14.164). Catalysed by fraxetin 5-hydroxylase: 110762562.
- Ferulate <=> 5-Hydroxyferulic acid. Ferulate + NADPH + H+ + Oxygen <=> 5-Hydroxyferulic acid + NADP+ + H2O (R07440, EC 1.14.13.-). Catalysed by ferulate-5-hydroxylase: 110746968, 110750322.
- 5-Hydroxyferulic acid <=> Sinapate. S-Adenosyl-L-methionine + 5-Hydroxyferulic acid <=> S-Adenosyl-L-homocysteine + Sinapate (R02379, EC 2.1.1.68). Catalysed by caffeic acid 3-O-methyltransferase / acetylserotonin O-methyltransferase / flavone 3'-O-methyltransferase: OMT1, 110750598, 110754534, 110754543, 110758861, 110764012, 110764013, 110764014, 110764015, 110764024, 110764059, 110772009.
- Sinapate <=> Sinapoyl-CoA. ATP + Sinapate + CoA <=> AMP + Diphosphate + Sinapoyl-CoA (R02221, EC 6.2.1.12). Catalysed by 4-coumarate--CoA ligase: 110745206, 110746098, 110749086, 110753122, 110753143, 110753456, 110755459, 110758567, 110766263, ACOS5.
- 5-Hydroxyferulic acid <=> 5-Hydroxyferuloyl-CoA. 5-Hydroxyferulic acid + CoA + ATP <=> 5-Hydroxyferuloyl-CoA + AMP + Diphosphate (R06583, EC 6.2.1.12). Catalysed by 4-coumarate--CoA ligase: 110745206, 110746098, 110749086, 110753122, 110753143, 110753456, 110755459, 110758567, 110766263, ACOS5.
- L-Tyrosine <=> 3,4-Dihydroxy-L-phenylalanine. Oxygen + 2 L-Tyrosine <=> 2 3,4-Dihydroxy-L-phenylalanine (R00031, EC 1.10.3.1). Catalysed by polyphenol oxidase: 110770865, 110770866, 110770878, 110770879, 110770886, 110770889, 110774247.
- 3,4-Dihydroxy-L-phenylalanine <=> Dopamine. 3,4-Dihydroxy-L-phenylalanine <=> Dopamine + CO2 (R02080, EC 4.1.1.28). Catalysed by aromatic-L-amino-acid/L-tryptophan decarboxylase: 110747040, 110755508, 110760942, AAS, 110772230.
- Dopamine <=> 3,4-Dihydroxyphenylacetaldehyde. Dopamine + H2O + Oxygen <=> 3,4-Dihydroxyphenylacetaldehyde + Ammonia + Hydrogen peroxide (R04300, EC 1.4.3.21). Catalysed by primary-amine oxidase: 110745884, 110753666, 110755050, 110755051, AO1 (110755052), 110755818.
- L-Tyrosine <=> 3-(4-Hydroxyphenyl)pyruvate. L-Tyrosine + 2-Oxoglutarate <=> 3-(4-Hydroxyphenyl)pyruvate + L-Glutamate (R00734, EC 2.6.1.1, 2.6.1.5, 2.6.1.9). Catalysed by aspartate aminotransferase, chloroplastic: ASP5; tyrosine aminotransferase: TAT7; histidinol-phosphate aminotransferase: 110745085; aspartate aminotransferase, cytoplasmic: ASP3, 110761231; aspartate aminotransferase, mitochondrial: 110747383, ASP1; bifunctional aspartate aminotransferase and glutamate/aspartate-prephenate aminotransferase: AAT.
- L-Tyrosine <=> Tyramine. L-Tyrosine <=> Tyramine + CO2 (R00736, EC 4.1.1.28). Catalysed by aromatic-L-amino-acid/L-tryptophan decarboxylase: 110747040, 110755508, 110760942, AAS, 110772230.
- Caffeic aldehyde <=> Caffeoyl-CoA. Caffeic aldehyde + CoA + NADP+ <=> Caffeoyl-CoA + NADPH + H+ (R01941, EC 1.2.1.44). Catalysed by cinnamoyl-CoA reductase: 110753928, 110763383, 110763385, 110770917, 110774483.
- Caffeic aldehyde <=> Caffeyl alcohol. Caffeic aldehyde + NADPH + H+ <=> Caffeyl alcohol + NADP+ (R06571, EC 1.1.1.195). Catalysed by cinnamyl-alcohol dehydrogenase: 110744673, 110755615, 110755667, 110757777, 110758496, 110758497, 110768052, 110769980.
- Caffeyl alcohol <=> Coniferyl alcohol. Caffeyl alcohol + S-Adenosyl-L-methionine <=> Coniferyl alcohol + S-Adenosyl-L-homocysteine (R06575, EC 2.1.1.68). Catalysed by caffeic acid 3-O-methyltransferase / acetylserotonin O-methyltransferase / flavone 3'-O-methyltransferase: OMT1, 110750598, 110754534, 110754543, 110758861, 110764012, 110764013, 110764014, 110764015, 110764024, 110764059, 110772009.
- Coniferyl alcohol <=> Coniferin. UDP-glucose + Coniferyl alcohol <=> UDP + Coniferin (R02594, EC 2.4.1.111). Catalysed by coniferyl-alcohol glucosyltransferase: 110750320, 110753004.
- Coniferyl alcohol <=> Guaiacyl lignin (R02596, EC 1.11.1.7). Catalysed by peroxidase: 110746079, 110746264, 110747222, 110747660, 110747690, 110748020, 110748678, 110749225, 110749661, 110750716, 110751053, 110751195, 110752031, 110753845, 110753846, 110753859, 110753896, 110753897, 110753899, 110753900, 110754467, 110754476, 110754958, 110756211, 110757754, 110758325, PER64, 110758468, 110758761, 110758776, 110759949, 110760308, 110760850, 110761799, 110762771, 110762941, 110762967, 110762987, 110762988, 110762989, 110763001, 110763007, 110763107, PRXR1, 110763644, 110764328, 110764357, 110765860, 110765876, 110765890, 110766113, 110766834, 110766936, 110767082, 110767564, 110768373, 110768374, 110768408, RHS18, 110769565, 110769794, 110770605, 110771152, 110771526, RHS19, 110773167, 110773358, 110773562, 110773592, 110773595, 110774541; peroxiredoxin 6: PER1.
- Coniferyl alcohol <=> 5-Hydroxyconiferyl alcohol. Coniferyl alcohol + NADPH + H+ + Oxygen <=> 5-Hydroxyconiferyl alcohol + NADP+ + H2O (R06573, EC 1.14.13.-). Catalysed by ferulate-5-hydroxylase: 110746968, 110750322.
- Caffeic aldehyde <=> Coniferyl aldehyde. Caffeic aldehyde + S-Adenosyl-L-methionine <=> Coniferyl aldehyde + S-Adenosyl-L-homocysteine (R06574, EC 2.1.1.68). Catalysed by caffeic acid 3-O-methyltransferase / acetylserotonin O-methyltransferase / flavone 3'-O-methyltransferase: OMT1, 110750598, 110754534, 110754543, 110758861, 110764012, 110764013, 110764014, 110764015, 110764024, 110764059, 110772009.
- Coniferyl aldehyde <=> Ferulate. Coniferyl aldehyde + H2O + NAD+ <=> Ferulate + NADH + H+ (R05700, EC 1.2.1.68). Catalysed by coniferyl-aldehyde dehydrogenase: ALDH2C4 (110768298).
- Coniferyl aldehyde <=> Ferulate. Coniferyl aldehyde + H2O + NADP+ <=> Ferulate + NADPH + H+ (R05701, EC 1.2.1.68). Catalysed by coniferyl-aldehyde dehydrogenase: ALDH2C4.
- 4-Coumaryl alcohol <=> 4-Hydroxycinnamyl alcohol 4-D-glucoside. UDP-glucose + 4-Coumaryl alcohol <=> UDP + 4-Hydroxycinnamyl alcohol 4-D-glucoside (R04005, EC 2.4.1.111). Catalysed by coniferyl-alcohol glucosyltransferase: 110750320, 110753004.
- 4-Coumaryl alcohol <=> p-Hydroxyphenyl lignin (R04007, EC 1.11.1.7). Catalysed by peroxidase: 110746079, 110746264, 110747222, 110747660, 110747690, 110748020, 110748678, 110749225, 110749661, 110750716, 110751053, 110751195, 110752031, 110753845, 110753846, 110753859, 110753896, 110753897, 110753899, 110753900, 110754467, 110754476, 110754958, 110756211, 110757754, 110758325, PER64, 110758468, 110758761, 110758776, 110759949, 110760308, 110760850, 110761799, 110762771, 110762941, 110762967, 110762987, 110762988, 110762989, 110763001, 110763007, 110763107, PRXR1, 110763644, 110764328, 110764357, 110765860, 110765876, 110765890, 110766113, 110766834, 110766936, 110767082, 110767564, 110768373, 110768374, 110768408, RHS18, 110769565, 110769794, 110770605, 110771152, 110771526, RHS19, 110773167, 110773358, 110773562, 110773592, 110773595, 110774541; peroxiredoxin 6: PER1.
- 5-O-Caffeoylshikimic acid <=> Caffeate. 5-O-Caffeoylshikimic acid + H2O <=> Caffeate + Shikimate (R10701, EC 3.1.1.-). Catalysed by caffeoylshikimate esterase: 110749384, 110756537, LYSOPL2 (110762217), 110764129, 110768334.
- Sinapoyl aldehyde <=> Sinapoyl-CoA. Sinapoyl aldehyde + CoA + NADP+ <=> Sinapoyl-CoA + NADPH + H+ (R02220, EC 1.2.1.44). Catalysed by cinnamoyl-CoA reductase: 110753928, 110763383, 110763385, 110770917, 110774483.
- Sinapoyl aldehyde <=> Sinapate. Sinapoyl aldehyde + NAD+ + H2O <=> Sinapate + NADH + H+ (R07441, EC 1.2.1.68). Catalysed by coniferyl-aldehyde dehydrogenase: ALDH2C4.
- Sinapoyl aldehyde <=> Sinapate. Sinapoyl aldehyde + NADP+ + H2O <=> Sinapate + NADPH + H+ (R07442, EC 1.2.1.68). Catalysed by coniferyl-aldehyde dehydrogenase: ALDH2C4.
- Geranylgeranyl diphosphate <=> Phytyl diphosphate. Geranylgeranyl diphosphate + 3 H+ + 3 NADPH <=> Phytyl diphosphate + 3 NADP+ (R02063, EC 1.3.1.83). Catalysed by geranylgeranyl diphosphate/geranylgeranyl-bacteriochlorophyllide a reductase: 110762352, 110766036.
- Geranylgeranyl diphosphate <=> all-trans-Nonaprenyl diphosphate. Geranylgeranyl diphosphate + 5 Isopentenyl diphosphate <=> all-trans-Nonaprenyl diphosphate + 5 Diphosphate (R09251, EC 2.5.1.85). Catalysed by all-trans-nonaprenyl-diphosphate synthase: 110772576.
- (E,E)-Geranyllinalool <=> (E,E)-4,8,12-Trimethyltrideca-1,3,7,11-tetraene. (E,E)-Geranyllinalool + [Reduced NADPH---hemoprotein reductase] + Oxygen <=> (E,E)-4,8,12-Trimethyltrideca-1,3,7,11-tetraene + But-3-en-2-one + [Oxidized NADPH---hemoprotein reductase] + 2 H2O (R10562, EC 1.14.14.58). Catalysed by trimethyltridecatetraene/dimethylnonatriene synthase: 110756978, 110756983, 110757046.
- ent-7alpha-Hydroxykaur-16-en-19-oic acid <=> 6beta,7beta-Dihydroxykaurenoic acid. ent-7alpha-Hydroxykaur-16-en-19-oic acid + [Reduced NADPH---hemoprotein reductase] + Oxygen <=> 6beta,7beta-Dihydroxykaurenoic acid + [Oxidized NADPH---hemoprotein reductase] + H2O (R06296, EC 1.14.14.107). Catalysed by ent-kaurenoic acid monooxygenase: 110756042, 110756077, 110756078, 110756080, 110768794, 110768800.
- all-trans-Neurosporene <=> beta-Zeacarotene (R04801, EC 5.5.1.19). Catalysed by lycopene beta-cyclase: LYC.
- Dimethylallyl diphosphate <=> tRNA containing 6-isopentenyladenosine. Dimethylallyl diphosphate + tRNA adenine <=> Diphosphate + tRNA containing 6-isopentenyladenosine (R01122, EC 2.5.1.75). Catalysed by tRNA dimethylallyltransferase: 110771778, IPT9 (110773006), IPT2 (110773772).
- cis-Zeatin <=> O-beta-D-Glucopyranosyl-cis-zeatin. UDP-glucose + cis-Zeatin <=> UDP + O-beta-D-Glucopyranosyl-cis-zeatin (R07260, EC 2.4.1.215). Catalysed by cis-zeatin O-glucosyltransferase: 110767554.
